One subsystem of AGORA2 Campylobacter jejuni subsp jejuni 1798, a genome-scale metabolic model of Campylobacter jejuni subsp jejuni 1798, version 2.01: 3 reactions and 4 genes.

1. NADPH protein-disulfide oxidoreductase
   NADP+ + Protein dithiol <=> H+ + NADPH + Protein disulfide  (cytosol)
   Genes: CJE75_RS05020

2. triphosphoribosyl-dephospho-CoA synthase
   ATP + Dephospho-CoA + H+ <=> Adenine + 2-(5-triphosphoribosyl)-3-dephospho-CoA  (cytosol)
   Genes: CJE75_RS07005 or WP_002858427.1

3. Peptide-methionine thioredoxin-disulfide S-oxidoreductase
   H2O + Peptide-L-methionine + Oxidized thioredoxin <=> Peptide-L-methionine (R)-S-oxide + Reduced thioredoxin  (cytosol)
   Genes: CJE75_RS00145

Subsystem: Others